SRR9206319.asm1 (Gibbons-Lab/2021_microbiome_course_data): Glycine and Serine Metabolism
Organism: an organism or community that the file does not name
14 reactions and 16 genes.
The model file names no subsystems; reactions are grouped by the subsystem or pathway that their identifiers have in BiGG, VMH, KEGG or MetaCyc, so a group may be only a fragment of its pathway.

1. (S)-alpha-hydroxyglutarate dehydrogenase, EC 1.1.1.272, 1.1.1.399
   (S)-2-Hydroxyglutarate + NAD+ ⇌ 2-Oxoglutarate + H+ + NADH  (cytosol)
   Genes: k141_416_8
   MetaNetX MNXR95630

2. D-serine dehydrogenase
   NADP+ + D-Serine ⇌ 2-Aminomalonate semialdehyde + H+ + NADPH  (cytosol)
   Genes: k141_109_9
   Rhea 30107, 30108; MetaNetX MNXR97797

3. L-serine dehydrogenase, EC 1.1.1.276
   NADP+ + L-Serine ⇌ 2-Aminomalonate semialdehyde + H+ + NADPH  (cytosol)
   Genes: k141_109_9
   Rhea 21596, 21597; KEGG R06126; MetaNetX MNXR101242

4. Glycerate kinase, EC 2.7.1.165, 2.7.1.31
   ATP + (R)-Glycerate → D-Glycerate 2-phosphate + ADP + H+  (cytosol)
   Genes: k141_595_52
   Rhea 27377, 27378; KEGG R08572; MetaNetX MNXR100329

5. Homoserine dehydrogenase  NADH   irreversible, EC 1.1.1.3
   L-Aspartate 4-semialdehyde + H+ + NADH → L-Homoserine + NAD+  (cytosol)
   Genes: k141_201_14
   Rhea 15757, 15758; KEGG R01773; MetaNetX MNXR100735

6. Phosphoglycerate dehydrogenase, EC 1.1.1.95
   3-Phospho-D-glycerate + NAD+ → 3-Phosphohydroxypyruvate + H+ + NADH  (cytosol)
   Genes: k141_120_13 or k141_173_5 or k141_353_55 or k141_416_8
   Rhea 12641, 12642; KEGG R01513; MetaNetX MNXR102527

7. Phosphoserine transaminase, EC 2.6.1.52
   3-Phosphohydroxypyruvate + L-Glutamate → 2-Oxoglutarate + O-Phospho-L-serine  (cytosol)
   Genes: k141_120_14
   Rhea 14329, 14330; KEGG R04173; MetaNetX MNXR103225

8. Phosphoserine phosphatase (L-serine), EC 3.1.3.3
   H2O + O-Phospho-L-serine → Phosphate + L-Serine  (cytosol)
   Genes: k141_479_1
   Rhea 21208, 21209; KEGG R00582; MetaNetX MNXR103260

9. Glycine hydroxymethyltransferase, reversible, EC 2.1.2.1
   L-Serine + 5,6,7,8-Tetrahydrofolate ⇌ Glycine + H2O + 5,10-Methylenetetrahydrofolate  (cytosol)
   Genes: k141_269_31
   Rhea 15481, 15482; KEGG R00945; MetaNetX MNXR100142

10. Glycine C-acetyltransferase, EC 2.3.1.29, 2.3.1.37
   Acetyl-CoA + Glycine ⇌ L-2-Amino-3-oxobutanoate + CoA  (cytosol)
   Genes: k141_257_103
   Rhea 20736, 20737; KEGG R00371; MetaNetX MNXR100313

11. L-serine deaminase, EC 4.3.1.15, 4.3.1.17, 4.3.1.19
   L-Serine → Ammonium + Pyruvate  (cytosol)
   Genes: k141_453_135 or k141_456_3
   Rhea 19169, 19170; KEGG R00220, R00223; MetaNetX MNXR104339

12. Phospho-L-serine phosphatase (periplasmic), EC 3.1.3.3
   H2O + O-Phospho-L-serine → Phosphate + L-Serine  (periplasm)
   Genes: k141_569_18
   Rhea 21208, 21209; KEGG R00582; MetaNetX MNXR103260

13. D-serine deaminase, EC 4.3.1.18
   D-Serine → Ammonium + Pyruvate  (cytosol)
   Genes: k141_453_135
   Rhea 13977, 13978; KEGG R00221; MetaNetX MNXR104338

14. L-threonine dehydrogenase, EC 1.1.1.103
   NAD+ + L-Threonine → L-2-Amino-3-oxobutanoate + H+ + NADH  (cytosol)
   Genes: k141_257_102 or k141_529_29
   Rhea 13161, 13162; KEGG R01465; MetaNetX MNXR103402